One subsystem of AGORA2 Streptococcus agalactiae MRI Z1 203, a genome-scale metabolic model of Streptococcus agalactiae MRI Z1 203, version 2.01: 14 reactions and 17 genes.

reaction | equation | compartment | EC | gene rule | PMID
NAD Kinase | ATP + NAD+ => ADP + H+ + NADP+ | cytosol | 2.7.1.23 | SAG0116_RS0106155 | -
NAD kinase (dTTP) | dTTP + NAD+ => dTDP + H+ + NADP+ | cytosol | 2.7.1.23 | SAG0116_RS0106155 | -
nicotinamide-nucleotide adenylyltransferase | ATP + H+ + NMN => NAD+ + Diphosphate | cytosol | 2.7.7.1, 2.7.7.18 | SAG0116_RS0108485 | -
NMN phosphatase | ADP + H+ + NMN => ATP + N-Ribosylnicotinamide | cytosol | 3.1.3.2 | SAG0116_RS0105680 | -
Purine-Nucleoside Phosphorylase | phosphate + N-Ribosylnicotinamide <=> H+ + Nicotinamide + alpha-D-Ribose 1-phosphate | cytosol | 2.4.2.-, 2.4.2.1 | (SAG0116_RS0101485 or SAG0116_RS0101475) or SAG0116_RS0101485 or (WP_000173383.1 or deoD) | -
nicotinamidase | H2O + Nicotinamide => Nicotinate + Ammonium | cytosol | 3.5.1.19 | SAG0116_RS0108545 | -
NAPRTase | H+ + Nicotinate + 5-Phospho-alpha-D-ribose 1-diphosphate => Nicotinate D-ribonucleotide + Diphosphate | cytosol | 2.4.2.11 | WP_000276178.1 or SAG0116_RS0103775 | -
Nicotinate-Nucleotide Adenylyltransferase | ATP + H+ + Nicotinate D-ribonucleotide => Deamino-NAD+ + Diphosphate | cytosol | 2.7.7.1, 2.7.7.18 | 1154840.3.1663_4.peg | -
NAD synthase (nh3) | ATP + Deamino-NAD+ + Ammonium => AMP + H+ + NAD+ + Diphosphate | cytosol | 6.3.1.5, 6.3.5.1 | 1154840.3.719.peg | -
NAD Synthase (Glutamine-Hydrolysing) | ATP + Deamino-NAD+ + L-glutamine + H2O => AMP + L-glutamate + H+ + NAD+ + Diphosphate | cytosol | 6.3.5.1 | WP_001042254.1 | -
Nicotinate-nucleotide dimethylbenzimidazole phosphoribosyltransferase | 5,6-Dimethylbenzimidazole + Nicotinate D-ribonucleotide => N1-(5-Phospho-alpha-D-ribosyl)-5,6-dimethylbenzimidazole + H+ + Nicotinate | cytosol | 2.4.2.21 | - | -
nucleotide phosphatase | H+ + Nicotinate + alpha-D-Ribose 1-phosphate <=> Nicotinate D-ribonucleoside + phosphate | cytosol | 2.4.2.1 | (SAG0116_RS0101475 or SAG0116_RS0101485) or (WP_000173383.1 or deoD) | -
Nicotinate D-Ribonucleotide Phosphohydrolase | H2O + Nicotinate D-ribonucleotide => Nicotinate D-ribonucleoside + phosphate | cytosol | 3.1.3.-, 3.1.3.5 | SAG0116_RS0106655 | -
NADH peroxidase | Hydrogen peroxide + H+ + NADH => 2 H2O + NAD+ | cytosol | - | (SAG0116_RS0103680 or SAG0116_RS0105385 or QOR44_RS01585) or (QOR44_RS01585 or SAG0116_RS0105385 or SAG0116_RS0103680) | -

Genes: SAG0116_RS0106155, 1154840.3.719.peg, WP_001042254.1, WP_000276178.1, SAG0116_RS0103775, SAG0116_RS0108485, SAG0116_RS0105680, SAG0116_RS0108545, 1154840.3.1663_4.peg, SAG0116_RS0101475, SAG0116_RS0101485, WP_000173383.1, deoD, SAG0116_RS0103680, SAG0116_RS0105385, QOR44_RS01585, SAG0116_RS0106655

Subsystem: NAD metabolism